# Cardiolipin Biosynthesis CL(a-13:0/i-14:0/i-20:0/24:0) (SMP0389654)

Organism: Homo sapiens
Category: Metabolite Pathway / Metabolic

## Description
Cardiolipin (CL) is an important component of the inner mitochondrial membrane where it constitutes about 20% of the total lipid composition. It is essential for the optimal function of numerous enzymes that are involved in mitochondrial energy metabolism (Wikipedia). Cardiolipin biosynthesis occurs mainly in the mitochondria, but there also exists an alternative synthesis route for CDP-diacylglycerol that takes place in the endoplasmic reticulum. This second route may supplement this pathway. All membrane-localized enzymes are coloured dark green in the image. First, dihydroxyacetone phosphate (or glycerone phosphate) from glycolysis is used by the cytosolic enzyme glycerol-3-phosphate dehydrogenase [NAD(+)] to synthesize sn-glycerol 3-phosphate. Second, the mitochondrial outer membrane enzyme glycerol-3-phosphate acyltransferase esterifies an acyl-group to the sn-1 position of sn-glycerol 3-phosphate to form 1-acyl-sn-glycerol 3-phosphate (lysophosphatidic acid or LPA). Third, the enzyme 1-acyl-sn-glycerol-3-phosphate acyltransferase converts LPA into phosphatidic acid (PA or 1,2-diacyl-sn-glycerol 3-phosphate) by esterifying an acyl-group to the sn-2 position of the glycerol backbone. PA is then transferred to the inner mitochondrial membrane to continue cardiolipin synthesis. Fourth, magnesium-dependent phosphatidate cytidylyltransferase catalyzes the conversion of PA into CDP-diacylglycerol. Fifth, CDP-diacylglycerol--glycerol-3-phosphate 3-phosphatidyltransferase synthesizes phosphatidylglycerophosphate (PGP). Sixth, phosphatidylglycerophosphatase and protein-tyrosine phosphatase dephosphorylates PGP to form phosphatidylglycerol (PG). Last, cardiolipin synthase catalyzes the synthesis of cardiolipin by transferring a phosphatidyl group from a second CDP-diacylglycerol to PG. It requires a divalent metal cation cofactor.

## Reactions among these elements
1. Dihydroxyacetone phosphate + NADH => Glycerol 3-phosphate + NAD; catalysed by Glycerol-3-phosphate dehydrogenase [NAD(+)], cytoplasmic (GPD1)
2. Anteisotridecanoyl-CoA + Glycerol 3-phosphate => Coenzyme A + LysoPA(a-13:0/0:0); catalysed by Glycerol-3-phosphate acyltransferase (GPAM)
3. LysoPA(a-13:0/0:0) + Isotetradecanoyl-CoA => PA(a-13:0/i-14:0) + Coenzyme A; catalysed by 1-Acyl-sn-glycerol-3-phosphate acyltransferase epsilon (AGPAT5)
4. Cytidine triphosphate + PA(a-13:0/i-14:0) => Pyrophosphate + CDP-DG(a-13:0/i-14:0); catalysed by Phosphatidate cytidylyltransferase 2 (CDS2)
5. CDP-DG(a-13:0/i-14:0) + Glycerol 3-phosphate => PGP(a-13:0/i-14:0) + Cytidine monophosphate; catalysed by CDP-diacylglycerol--glycerol-3-phosphate 3-phosphatidyltransferase, mitochondrial (PGS1)

## Proteins
Glycerol-3-phosphate dehydrogenase [NAD(+)], cytoplasmic (GPD1, P21695); 1-Acyl-sn-glycerol-3-phosphate acyltransferase epsilon (AGPAT5, Q9NUQ2); Phosphatidate cytidylyltransferase 2 (CDS2, O95674); CDP-diacylglycerol--glycerol-3-phosphate 3-phosphatidyltransferase, mitochondrial (PGS1, Q32NB8); Phosphatidylglycerophosphatase and protein-tyrosine phosphatase 1 (PTPMT1, Q8WUK0); Cardiolipin synthase (CRLS1, Q9UJA2); Glycerol-3-phosphate acyltransferase

## Genes in the diagram
GPAM

## Metabolites
Anteisotridecanoyl-CoA; CDP-DG(a-13:0/i-14:0); Coenzyme A; Cytidine monophosphate; Cytidine triphosphate; Dihydroxyacetone phosphate; Glycerol 3-phosphate; Hydrogen Ion; Isotetradecanoyl-CoA; LysoPA(a-13:0/0:0); NAD; NADH; PA(a-13:0/i-14:0); PG(16:0/16:0); PGP(a-13:0/i-14:0); Phosphate; Pyrophosphate; Water

## References
PMID 16678169, PMID 21173190, PMID 22409430, PMID 16460752, PMID 24549054, PMID 7772607, PMID 14702039, PMID 17974005